Lactobacillus plantarum strain RI-509 (Tjmoutinho/Lactobacillus): Arginine and proline metabolism
Organism: Lactiplantibacillus plantarum
21 reactions and 18 genes.
The model file names no subsystems; reactions are grouped by the subsystem or pathway that their identifiers have in BiGG, VMH, KEGG or MetaCyc, so a group may be only a fragment of its pathway.

1. Creatinine iminohydrolase (rxn02090_c), EC 3.5.4.1, 3.5.4.21
   H2O + H+ + Creatinine ⇌ NH3 + N-Methylhydantoin  (cytosol)
   Genes: 1590_._380_._peg_._666

2. 1-Pyrroline-4-hydroxy-2-carboxylate aminohydrolase (decyclizing) (rxn01635_c), EC 3.5.4.22
   NH3 + 2,5-Dioxopentanoate → H2O + H+ + 1-Pyrroline-4-hydroxy-2-carboxylate  (cytosol)
   Genes: 1590_._380_._peg_._668

3. gamma-glutamyl-gamma aminobutyric acid dehydrogenase (rxn05127_c), EC 1.2.1.-
   H2O + NADP + gamma-glutamyl-gamma-butyraldehyde → NADPH + 2 H+ + gamma-Glutamyl-GABA  (cytosol)
   Genes: 1590_._380_._peg_._2083

4. N2-Acetyl-L-ornithine:2-oxoglutarate aminotransferase (rxn01637_c), EC 2.6.1.11
   2-Oxoglutarate + N-Acetylornithine ⇌ L-Glutamate + 2-Acetamido-5-oxopentanoate  (cytosol)
   Genes: 1590_._380_._peg_._281

5. ATP:L-glutamate 5-phosphotransferase (rxn00179_c), EC 2.7.2.11
   ATP + L-Glutamate ⇌ ADP + L-Glutamyl 5-phosphate  (cytosol)
   Genes: 1590_._380_._peg_._2932

6. L-glutamate-5-semialdehyde:NADP+ 5-oxidoreductase (phosphorylating) (rxn02373_c), EC 1.2.1.41
   NADPH + H+ + L-Glutamyl 5-phosphate → NADP + Phosphate + L-Glutamate5-semialdehyde  (cytosol)
   Genes: 1590_._380_._peg_._2933

7. L-glutamate 5-semialdehyde dehydratase (spontaneous) (rxn02374_c)
   L-Glutamate5-semialdehyde → H2O + H+ + 1-Pyrroline-5-carboxylate  (cytosol)

8. L-Proline:NADP+ 5-oxidoreductase (rxn00931_c), EC 1.5.1.2
   NADP + L-Proline ⇌ NADPH + 2 H+ + 1-Pyrroline-5-carboxylate  (cytosol)
   Genes: 1590_._380_._peg_._1738

9. L-Proline:NAD+ 5-oxidoreductase (rxn00929_c), EC 1.5.1.2
   NAD + L-Proline ⇌ NADH + 2 H+ + 1-Pyrroline-5-carboxylate  (cytosol)
   Genes: 1590_._380_._peg_._1738

10. Acetyl-CoA:L-glutamate N-acetyltransferase (rxn00192_c), EC 2.3.1.1
   Acetyl-CoA + L-Glutamate → CoA + H+ + N-Acetyl-L-glutamate  (cytosol)
   Genes: 1590_._380_._peg_._279

11. N2-Acetyl-L-ornithine:L-glutamate N-acetyltransferase (rxn01636_c), EC 2.3.1.35
   L-Glutamate + N-Acetylornithine ⇌ Ornithine + N-Acetyl-L-glutamate  (cytosol)
   Genes: 1590_._380_._peg_._279

12. L-ornithine carboxy-lyase (putrescine-forming) (rxn00470_c), EC 4.1.1.17
   Ornithine + H+ → CO2 + Putrescine  (cytosol)
   Genes: 1590_._380_._peg_._425

13. L-Arginine:4-aminobutanoate amidinotransferase (rxn01461_c), EC 2.1.4.1
   L-Arginine + GABA ⇌ Ornithine + 4-Guanidinobutanoate  (cytosol)
   Genes: 1590_._380_._peg_._2770 or 1590_._380_._peg_._2836

14. Carbamoyl-phosphate:L-ornithine carbamoyltransferase (rxn01019_c), EC 2.1.3.3
   Ornithine + Carbamoylphosphate → Phosphate + H+ + Citrulline  (cytosol)
   Genes: 1590_._380_._peg_._282

15. ATP:N-acetyl-L-glutamate 5-phosphotransferase (rxn01917_c), EC 2.7.2.8
   ATP + N-Acetyl-L-glutamate ⇌ ADP + n-acetylglutamyl-phosphate  (cytosol)
   Genes: 1590_._380_._peg_._280 or 1590_._380_._peg_._280

16. N-acetyl-L-glutamate-5-semialdehyde:NADP+ 5-oxidoreductase (phosphrylating) (rxn02465_c), EC 1.2.1.38
   NADPH + H+ + n-acetylglutamyl-phosphate → NADP + Phosphate + 2-Acetamido-5-oxopentanoate  (cytosol)
   Genes: 1590_._380_._peg_._278

17. 4-Guanidinobutanamide amidohydrolase (rxn02275_c), EC 3.5.1.4
   H2O + 4-Guanidinobutanamide → NH3 + 4-Guanidinobutanoate  (cytosol)
   Genes: 1590_._380_._peg_._205

18. carbamoyl-phosphate:N2-acetyl-L-ornithine carbamoyltransferase (rxn05012_c), EC 2.1.3.9
   Carbamoylphosphate + N-Acetylornithine → Phosphate + H+ + N-Acetyl-L-citrulline  (cytosol)
   Genes: 1590_._380_._peg_._1994 or 1590_._380_._peg_._2835

19. 4-Aminobutyraldehyde:NAD+ oxidoreductase (rxn01459_c), EC 1.2.1.3
   H2O + NADP + 4-Aminobutanal → NADPH + 2 H+ + GABA  (cytosol)
   Genes: 1590_._380_._peg_._2959

20. 4-aminobutanal:NAD+ 1-oxidoreductase (rxn01851_c), EC 1.2.1.-, 1.2.1.19, 1.2.1.3
   H2O + NAD + 4-Aminobutanal → NADH + 2 H+ + GABA  (cytosol)
   Genes: 1590_._380_._peg_._2959 or 1590_._380_._peg_._2083

21. rxn05126 (rxn05126_c), EC 1.2.1.-
   H2O + NAD + gamma-glutamyl-gamma-butyraldehyde → NADH + 2 H+ + gamma-Glutamyl-GABA  (cytosol)
   Genes: 1590_._380_._peg_._2083

Genes: 1590_._380_._peg_._2932, 1590_._380_._peg_._279, 1590_._380_._peg_._666, 1590_._380_._peg_._425, 1590_._380_._peg_._668, 1590_._380_._peg_._2083, 1590_._380_._peg_._281, 1590_._380_._peg_._205, 1590_._380_._peg_._280, 1590_._380_._peg_._1738, 1590_._380_._peg_._1994, 1590_._380_._peg_._2835, 1590_._380_._peg_._2770, 1590_._380_._peg_._2836, 1590_._380_._peg_._2959, 1590_._380_._peg_._2933, 1590_._380_._peg_._278, 1590_._380_._peg_._282